# Phosphatidylethanolamine Biosynthesis PE(18:2(9Z,12Z)/20:5(5Z,8Z,11Z,14Z,17Z)) (SMP0071500, PW072516)

Organism: Mus musculus
Category: Metabolite Pathway / Metabolic
Propagated by homology from PW016178

## Summary
Phosphatidylethanolamines (PE) are a class of phospholipids that incorporate a phosphoric acid headgroup into a diacylglycerol backbone. They are the second most abundant phospholipid in eukaryotic cell membranes, and contrary to phosphatidylcholine, it is concentrated with phosphatidylserine in the cell membrane's inner leaflet. In the visualization, all enzymes that are dark green in colour are membrane-localized. The first pathway synthesizes phosphatidylethanolamine from ethanolamine via the Kennedy pathway. First, the cytosol-localized enzyme choline/ethanolamine kinase catalyzes the conversion of choline into phosphocholine. Second, choline-phosphate cytidylyltransferase, localized to the endoplasmic reticulum membrane, catalyzes the conversion of phosphocholine to CDP-choline. Last, choline/ethanolaminephosphotransferase catalyzes phosphatidylcholine biosynthesis from CDP-choline. It requires either magnesium or manganese ions as cofactors. Phosphatidylethanolamine is also synthesized from phosphatidylserine at the mitochondrial inner membrane by phosphatidylserine decarboxylase. Phosphatidylserine, itself, is synthesized using a base-exchange reaction with phosphatidylcholine. This reaction is catalyzed by phosphatidylserine synthase which is located in the endoplasmic reticulum membrane.

## Proteins
Phosphatidylserine synthase 1 (Ptdss1, Q99LH2); Ethanolamine-phosphate cytidylyltransferase (Pcyt2, Q922E4); Choline kinase alpha (Chka, O54804); Choline/ethanolaminephosphotransferase 1 (Cept1, Q8BGS7); Phosphatidylserine decarboxylase proenzyme, mitochondrial (Pisd, Q8BSF4)

## Metabolites
Adenosine diphosphate; Adenosine triphosphate; CDP-Ethanolamine; Carbon dioxide; Choline; Cytidine monophosphate; Cytidine triphosphate; DG(18:2(9Z,12Z)/20:5(5Z,8Z,11Z,14Z,17Z)/0:0); Ethanolamine; Hydrogen Ion; L-Serine; O-Phosphoethanolamine; PC(18:2(9Z,12Z)/20:5(5Z,8Z,11Z,14Z,17Z)); PE(18:2(9Z,12Z)/20:5(5Z,8Z,11Z,14Z,17Z)); PS(18:2(9Z,12Z)/20:5(5Z,8Z,11Z,14Z,17Z)); Pyrophosphate

## Steps
1. PC(18:2(9Z,12Z)/20:5(5Z,8Z,11Z,14Z,17Z)) + L-Serine => Choline + PS(18:2(9Z,12Z)/20:5(5Z,8Z,11Z,14Z,17Z)); catalysed by Phosphatidylserine synthase 1 (Ptdss1); EC 2.7.8.-
2. Transport: PS(18:2(9Z,12Z)/20:5(5Z,8Z,11Z,14Z,17Z)) [Endoplasmic Reticulum Membrane] => PS(18:2(9Z,12Z)/20:5(5Z,8Z,11Z,14Z,17Z)) [Mitochondrial Inner Membrane]
3. PS(18:2(9Z,12Z)/20:5(5Z,8Z,11Z,14Z,17Z)) => Carbon dioxide + PE(18:2(9Z,12Z)/20:5(5Z,8Z,11Z,14Z,17Z)); catalysed by Phosphatidylserine decarboxylase proenzyme, mitochondrial (Pisd)
4. Transport: PE(18:2(9Z,12Z)/20:5(5Z,8Z,11Z,14Z,17Z)) [Endoplasmic Reticulum Membrane] => PE(18:2(9Z,12Z)/20:5(5Z,8Z,11Z,14Z,17Z)) [Mitochondrial Inner Membrane]
5. Ethanolamine + Adenosine triphosphate => Adenosine diphosphate + Hydrogen Ion + O-Phosphoethanolamine; catalysed by Choline kinase alpha (Chka); EC 2.7.1.82
6. Cytidine triphosphate + O-Phosphoethanolamine => CDP-Ethanolamine + Pyrophosphate; catalysed by Ethanolamine-phosphate cytidylyltransferase (Pcyt2); EC 2.7.7.14
7. DG(18:2(9Z,12Z)/20:5(5Z,8Z,11Z,14Z,17Z)/0:0) + CDP-Ethanolamine => Cytidine monophosphate + PE(18:2(9Z,12Z)/20:5(5Z,8Z,11Z,14Z,17Z)); catalysed by Choline/ethanolaminephosphotransferase 1 (Cept1)

## Linked pathways
Phosphatidylcholine Biosynthesis via PC(18:2(9Z,12Z)/20:5(5Z,8Z,11Z,14Z,17Z))

## References
PMID 19468303, PMID 15489334, PMID 15161093, PMID 21183079, PMID 10432300, PMID 16141072, PMID 6862014